A KEGG organism pathway
Organism: Alteromonas sp. BL110 (Prokaryotes > Bacteria > other Gammaproteobacteria > Alteromonas)
The steps and any description are KEGG's general ones. This genome's genes are matched to them by orthology.
Only part of this genome's gene assignments is listed here.

[Reactions]
GTP => 2,5-Diamino-6-(5-phospho-D-ribosylamino)pyrimidin-4(3H)-one. GTP + 4 H2O <=> Formate + 2,5-Diamino-6-(5-phospho-D-ribosylamino)pyrimidin-4(3H)-one + 2 Orthophosphate (R00425, EC 3.5.4.25). Catalysed by GTP cyclohydrolase II: ribA (D1814_06645); 3,4-dihydroxy 2-butanone 4-phosphate synthase / GTP cyclohydrolase II: ribB (D1814_14375).
2,5-Diamino-6-(5-phospho-D-ribosylamino)pyrimidin-4(3H)-one => 5-Amino-6-(5'-phosphoribosylamino)uracil. 2,5-Diamino-6-(5-phospho-D-ribosylamino)pyrimidin-4(3H)-one + H2O <=> 5-Amino-6-(5'-phosphoribosylamino)uracil + Ammonia (R03459, EC 3.5.4.26). Catalysed by diaminohydroxyphosphoribosylaminopyrimidine deaminase / 5-amino-6-(5-phosphoribosylamino)uracil reductase: ribD (D1814_14365).
5-Amino-6-(5'-phosphoribosylamino)uracil => 5-Amino-6-(5'-phospho-D-ribitylamino)uracil. 5-Amino-6-(5'-phospho-D-ribitylamino)uracil + NADP+ <=> 5-Amino-6-(5'-phosphoribosylamino)uracil + NADPH + H+ (R03458, EC 1.1.1.193). Catalysed by diaminohydroxyphosphoribosylaminopyrimidine deaminase / 5-amino-6-(5-phosphoribosylamino)uracil reductase: ribD.
D-Ribulose 5-phosphate => L-3,4-Dihydroxybutan-2-one 4-phosphate. D-Ribulose 5-phosphate <=> L-3,4-Dihydroxybutan-2-one 4-phosphate + Formate (R07281, EC 4.1.99.12). Catalysed by 3,4-dihydroxy 2-butanone 4-phosphate synthase / GTP cyclohydrolase II: ribB.

This pathway is Riboflavin metabolism - Alteromonas sp. BL110.
KEGG pathway alta00740
Class: Metabolism > Metabolism of cofactors and vitamins
